Penicillin and cephalosporin biosynthesis - Diaphorobacter sp. MNS-0
KEGG pathway dim00311
Organism: Diaphorobacter sp. MNS-0 (Prokaryotes > Bacteria > Betaproteobacteria > Diaphorobacter)
The steps and any description are KEGG's general ones. This genome's genes are matched to them by orthology.
Only part of this genome's gene assignments is listed here.
Class: Metabolism > Biosynthesis of other secondary metabolites

Penicillins (Penams) and cephalosporins (cephems) are beta-lactam antibiotics containing 6-aminopenicillanate (6-APA) and 7-aminocephalosporanate (7-ACA) nuclei, respectively. 6-APA and 7-ACA are key intermediates for a variety of semisynthetic penicillin and cephalosporin derivatives. Penicillins are produced only by fungi, while cephalosporins (including cephamycins) are produced by fungi and bacteria. Both antibiotics are synthesized from L-2-aminoadipate, L-cysteine and L-valine through a common pathway. It starts with the condensation of these three amino acids by the non-ribosomal peptide synthetase to form the tripeptide delta-(L-2-aminoadipyl)-L-cysteinyl-D-valine (ACV). The linear ACV tripeptide is then converted to bicyclic isopenicillin N by isopenicillin N synthase, in which the beta-lactam ring is formed. Isopenicillin N is the branch point of penicillin and cephalosporin pathways.

Reactions
- Penicillin => Penicilloic acid. Penicillin + H2O <=> Penicilloic acid (R06363, EC 3.5.2.6). Catalysed by beta-lactamase class A: bla (K2L43_08540).
